A KEGG organism pathway
Organism: Carica papaya (papaya) (Eukaryotes > Plants > Eudicots > Papaya family) (part 1 of 5)
Projected from a reference pathway through KEGG orthologs, so not all of it need apply to this organism.

Reaction sequence 1 (genes listed for only part of it):
1) L-Phenylalanine <=> trans-Cinnamate. L-Phenylalanine <=> trans-Cinnamate + Ammonia (R00697, EC 4.3.1.24). Catalysed by phenylalanine ammonia-lyase: PAL3 (110807260), PAL1 (110811208), 110824216.
2) trans-Cinnamate <=> 4-Coumarate. trans-Cinnamate + [Reduced NADPH---hemoprotein reductase] + Oxygen <=> 4-Coumarate + [Oxidized NADPH---hemoprotein reductase] + H2O (R02253, EC 1.14.14.91). Catalysed by trans-cinnamate 4-monooxygenase: 110809815, C4H (110823746).
3) New starting compound: L-Tyrosine <=> 4-Coumarate. Reaction R00737. No gene is listed for this step.
4) 4-Coumarate <=> p-Coumaroyl-CoA. ATP + 4-Coumarate + CoA <=> AMP + Diphosphate + p-Coumaroyl-CoA (R01616, EC 6.2.1.12). Catalysed by 4-coumarate--CoA ligase: 110807222, 110810751, 110811113, 110813387, 110813404, ACOS5 (110815942), 110816062, 110820565, 110826413.
5) p-Coumaroyl-CoA <=> 4-Hydroxycinnamyl aldehyde. 4-Hydroxycinnamyl aldehyde + CoA + NADP+ <=> p-Coumaroyl-CoA + NADPH + H+ (R01615, EC 1.2.1.44). Catalysed by cinnamoyl-CoA reductase: 110824762.
6) 4-Hydroxycinnamyl aldehyde <=> 4-Coumaryl alcohol. 4-Hydroxycinnamyl aldehyde + NADPH + H+ <=> 4-Coumaryl alcohol + NADP+ (R07437, EC 1.1.1.195). Catalysed by cinnamyl-alcohol dehydrogenase: 110810438, CAD9 (110812924), 110816554, 110818179, 110822373; cinnamyl-alcohol dehydrogenase: 110807599.
7) From the product of step 4: p-Coumaroyl-CoA <=> 4-Coumaroylshikimate. p-Coumaroyl-CoA + Shikimate <=> CoA + 4-Coumaroylshikimate (R02416, EC 2.3.1.133). Catalysed by shikimate O-hydroxycinnamoyltransferase: SHT (110811058), 110812373, 110815640, 110815641, 110815680, 110815765, HCT (110821129).
8) 4-Coumaroylshikimate <=> 5-O-Caffeoylshikimic acid. 4-Coumaroylshikimate + [Reduced NADPH---hemoprotein reductase] + Oxygen <=> 5-O-Caffeoylshikimic acid + [Oxidized NADPH---hemoprotein reductase] + H2O (R06582, EC 1.14.14.96). Catalysed by 5-O-(4-coumaroyl)-D-quinate 3'-monooxygenase: CYP98A3 (110811301).
9) 5-O-Caffeoylshikimic acid <=> Caffeoyl-CoA. 5-O-Caffeoylshikimic acid + CoA <=> Caffeoyl-CoA + Shikimate (R07433, EC 2.3.1.133). Catalysed by shikimate O-hydroxycinnamoyltransferase: SHT, 110812373, 110815640, 110815641, 110815680, 110815765, HCT.
10) Caffeoyl-CoA <=> Feruloyl-CoA. S-Adenosyl-L-methionine + Caffeoyl-CoA <=> S-Adenosyl-L-homocysteine + Feruloyl-CoA (R01942, EC 2.1.1.104). Catalysed by caffeoyl-CoA O-methyltransferase: CCOAOMT1 (110806685), 110809744, 110823824.
11) Feruloyl-CoA <=> Coniferyl aldehyde. Coniferyl aldehyde + CoA + NADP+ <=> Feruloyl-CoA + NADPH + H+ (R02193, EC 1.2.1.44). Catalysed by cinnamoyl-CoA reductase: 110824762.
12) Coniferyl aldehyde <=> Coniferyl alcohol. Coniferyl alcohol + NADP+ <=> Coniferyl aldehyde + NADPH + H+ (R02593, EC 1.1.1.195). Catalysed by cinnamyl-alcohol dehydrogenase: 110810438, CAD9, 110816554, 110818179, 110822373; cinnamyl-alcohol dehydrogenase: 110807599.
13) From the product of step 11: Coniferyl aldehyde <=> 5-Hydroxyconiferaldehyde. Coniferyl aldehyde + NADPH + H+ + Oxygen <=> 5-Hydroxyconiferaldehyde + NADP+ + H2O (R06572, EC 1.14.13.-). Catalysed by ferulate-5-hydroxylase: 110808221, 110822357, 110822404.
14) 5-Hydroxyconiferaldehyde <=> Sinapoyl aldehyde. 5-Hydroxyconiferaldehyde + S-Adenosyl-L-methionine <=> Sinapoyl aldehyde + S-Adenosyl-L-homocysteine (R06576, EC 2.1.1.68). Catalysed by caffeic acid 3-O-methyltransferase / acetylserotonin O-methyltransferase / flavone 3'-O-methyltransferase: OMT1 (110823164).
15) Sinapoyl aldehyde <=> Sinapyl alcohol. Sinapyl alcohol + NADP+ <=> Sinapoyl aldehyde + NADPH + H+ (R03918, EC 1.1.1.195). Catalysed by cinnamyl-alcohol dehydrogenase: 110810438, CAD9, 110816554, 110818179, 110822373; cinnamyl-alcohol dehydrogenase: 110807599.

Reaction sequence 2:
1) Phytyl diphosphate + Homogentisate <=> 2-Methyl-6-phytylquinol. Phytyl diphosphate + Homogentisate <=> 2-Methyl-6-phytylquinol + Diphosphate + CO2 (R07500, EC 2.5.1.115). Catalysed by homogentisate phytyltransferase / homogentisate geranylgeranyltransferase: HPT1 (110811069), 110820895.
2) 2-Methyl-6-phytylquinol <=> 2,3-Dimethyl-5-phytylquinol. 2-Methyl-6-phytylquinol + S-Adenosyl-L-methionine <=> 2,3-Dimethyl-5-phytylquinol + S-Adenosyl-L-homocysteine (R07501, EC 2.1.1.295). Catalysed by MPBQ/MSBQ methyltransferase: APG1 (110823242).
3) 2,3-Dimethyl-5-phytylquinol <=> gamma-Tocopherol (R07502, EC 5.5.1.24). Catalysed by tocopherol cyclase: VTE1 (110822117).
4) gamma-Tocopherol <=> alpha-Tocopherol. S-Adenosyl-L-methionine + gamma-Tocopherol <=> S-Adenosyl-L-homocysteine + alpha-Tocopherol (R07236, EC 2.1.1.95). Catalysed by tocopherol O-methyltransferase: G-TMT (110815941).
5) From the product of step 1: 2-Methyl-6-phytylquinol <=> delta-Tocopherol (R07503, EC 5.5.1.24). Catalysed by tocopherol cyclase: VTE1.
6) delta-Tocopherol <=> beta-Tocopherol. delta-Tocopherol + S-Adenosyl-L-methionine <=> beta-Tocopherol + S-Adenosyl-L-homocysteine (R07504, EC 2.1.1.95). Catalysed by tocopherol O-methyltransferase: G-TMT.
7) From the substrate of step 1: Geranylgeranyl diphosphate + Homogentisate <=> 6-Geranylgeranyl-2-methylbenzene-1,4-diol. Geranylgeranyl diphosphate + Homogentisate <=> Diphosphate + 6-Geranylgeranyl-2-methylbenzene-1,4-diol + CO2 (R10708, EC 2.5.1.116). Catalysed by homogentisate phytyltransferase / homogentisate geranylgeranyltransferase: HPT1, 110820895.
8) 6-Geranylgeranyl-2-methylbenzene-1,4-diol <=> 6-Geranylgeranyl-2,3-dimethylbenzene-1,4-diol. S-Adenosyl-L-methionine + 6-Geranylgeranyl-2-methylbenzene-1,4-diol <=> S-Adenosyl-L-homocysteine + 6-Geranylgeranyl-2,3-dimethylbenzene-1,4-diol (R10710, EC 2.1.1.295). Catalysed by MPBQ/MSBQ methyltransferase: APG1.
9) 6-Geranylgeranyl-2,3-dimethylbenzene-1,4-diol <=> gamma-Tocotrienol. gamma-Tocotrienol <=> 6-Geranylgeranyl-2,3-dimethylbenzene-1,4-diol (R10624, EC 5.5.1.24). Catalysed by tocopherol cyclase: VTE1.
10) gamma-Tocotrienol <=> alpha-Tocotrienol. S-Adenosyl-L-methionine + gamma-Tocotrienol <=> S-Adenosyl-L-homocysteine + alpha-Tocotrienol (R10491, EC 2.1.1.95). Catalysed by tocopherol O-methyltransferase: G-TMT.
11) From the product of step 7: 6-Geranylgeranyl-2-methylbenzene-1,4-diol <=> delta-Tocotrienol. delta-Tocotrienol <=> 6-Geranylgeranyl-2-methylbenzene-1,4-diol (R10623, EC 5.5.1.24). Catalysed by tocopherol cyclase: VTE1.
12) delta-Tocotrienol <=> beta-Tocotrienol. S-Adenosyl-L-methionine + delta-Tocotrienol <=> S-Adenosyl-L-homocysteine + beta-Tocotrienol (R10492, EC 2.1.1.95). Catalysed by tocopherol O-methyltransferase: G-TMT.

Reaction sequence 3 (genes listed for only part of it):
1) Geranylgeranyl diphosphate <=> Prephytoene diphosphate. 2 Geranylgeranyl diphosphate <=> Diphosphate + Prephytoene diphosphate (R02065, EC 2.5.1.32). Catalysed by 15-cis-phytoene synthase: PSY (110824636).
2) Prephytoene diphosphate <=> 15-cis-Phytoene. Prephytoene diphosphate <=> Diphosphate + 15-cis-Phytoene (R04218, EC 2.5.1.32). Catalysed by 15-cis-phytoene synthase: PSY.
3) 15-cis-Phytoene <=> 15,9'-dicis-Phytofluene. 15-cis-Phytoene + Plastoquinone <=> 15,9'-dicis-Phytofluene + Plastoquinol (R09653, EC 1.3.5.5). Catalysed by 15-cis-phytoene desaturase: PDS3 (110807915).
4) 15,9'-dicis-Phytofluene <=> 9,15,9'-tricis-zeta-Carotene. 15,9'-dicis-Phytofluene + Plastoquinone <=> 9,15,9'-tricis-zeta-Carotene + Plastoquinol (R09654, EC 1.3.5.5). Catalysed by 15-cis-phytoene desaturase: PDS3.
5) 9,15,9'-tricis-zeta-Carotene <=> 9,9'-dicis-zeta-Carotene (R09655, EC 5.2.1.12). Catalysed by zeta-carotene isomerase: Z-ISO (110821616).
6) 9,9'-dicis-zeta-Carotene <=> 7,9,9'-tricis-Neurosporene. 9,9'-dicis-zeta-Carotene + Quinone <=> 7,9,9'-tricis-Neurosporene + Hydroquinone (R09656, EC 1.3.5.6). Catalysed by zeta-carotene desaturase: ZDS (110809670).
7) 7,9,9'-tricis-Neurosporene <=> 7,9,7',9'-tetracis-Lycopene. 7,9,9'-tricis-Neurosporene + Quinone <=> 7,9,7',9'-tetracis-Lycopene + Hydroquinone (R09658, EC 1.3.5.6). Catalysed by zeta-carotene desaturase: ZDS.
8) 7,9,7',9'-tetracis-Lycopene <=> Lycopene (R07512, EC 5.2.1.13). Catalysed by prolycopene isomerase: CRTISO (110806395).
9) From the product of step 2: 15-cis-Phytoene <=> all-trans-Phytofluene. Reaction R09692. No gene is listed for this step.
10) all-trans-Phytofluene <=> all-trans-zeta-Carotene. all-trans-Phytofluene + Acceptor <=> all-trans-zeta-Carotene + Reduced acceptor (R04787, EC 1.3.5.5). Catalysed by 15-cis-phytoene desaturase: PDS3.
11) all-trans-zeta-Carotene <=> all-trans-Neurosporene. all-trans-zeta-Carotene + Reduced acceptor + Oxygen <=> all-trans-Neurosporene + 2 H2O + Acceptor (R04798, EC 1.3.5.6). Catalysed by zeta-carotene desaturase: ZDS.
12) all-trans-Neurosporene <=> Lycopene. all-trans-Neurosporene + Reduced acceptor + Oxygen <=> Lycopene + Acceptor + 2 H2O (R04800, EC 1.3.5.6). Catalysed by zeta-carotene desaturase: ZDS.

Reaction sequence 4:
1) D-Ribulose 1,5-bisphosphate <=> 2-Phosphoglycolate + 3-Phospho-D-glycerate. D-Ribulose 1,5-bisphosphate + Oxygen <=> 3-Phospho-D-glycerate + 2-Phosphoglycolate (R03140, EC 4.1.1.39). Catalysed by ribulose-bisphosphate carboxylase large chain: rbcL (5878390); ribulose-bisphosphate carboxylase small chain: 110814144, 110824084, 110824180, 110826094.
2) 2-Phosphoglycolate <=> Glycolate. 2-Phosphoglycolate + H2O <=> Glycolate + Orthophosphate (R01334, EC 3.1.3.18). Catalysed by phosphoglycolate phosphatase: 110811479, PGLP2 (110817829).
3) Glycolate + Oxygen <=> Glyoxylate + Hydrogen peroxide (R00475, EC 1.1.3.15). Catalysed by (S)-2-hydroxy-acid oxidase: 110812510, GOX3 (110819653).
4) Hydrogen peroxide <=> Oxygen. 2 Hydrogen peroxide <=> Oxygen + 2 H2O (R00009, EC 1.11.1.6). Catalysed by catalase: 110812644, 110818048, 110822434.
5) From the product of step 3: Glyoxylate + L-Glutamate <=> 2-Oxoglutarate + Glycine. Glycine + 2-Oxoglutarate <=> Glyoxylate + L-Glutamate (R00372, EC 2.6.1.4, 2.6.1.44). Catalysed by alanine-glyoxylate transaminase / (R)-3-amino-2-methylpropionate-pyruvate transaminase: 110817186; alanine-glyoxylate transaminase / serine-glyoxylate transaminase / serine-pyruvate transaminase: AGT (110815628); glutamate--glyoxylate aminotransferase: AOAT2 (110817151).
Alternative to step 5: Glyoxylate => Glycine. L-Alanine + Glyoxylate <=> Pyruvate + Glycine (R00369, EC 2.6.1.44). Catalysed by alanine-glyoxylate transaminase / (R)-3-amino-2-methylpropionate-pyruvate transaminase: 110817186; alanine-glyoxylate transaminase / serine-glyoxylate transaminase / serine-pyruvate transaminase: AGT; glutamate--glyoxylate aminotransferase: AOAT2.
6) Glycine <=> L-Serine. 5,10-Methylenetetrahydrofolate + Glycine + H2O <=> Tetrahydrofolate + L-Serine (R00945, EC 2.1.2.1). Catalysed by glycine hydroxymethyltransferase: 110807312, SHM4 (110807952), SHM1 (110809082), SHM7 (110815184), SHM3 (110817445).
7) L-Serine + Glyoxylate <=> Hydroxypyruvate + Glycine (R00588, EC 2.6.1.45). Catalysed by alanine-glyoxylate transaminase / serine-glyoxylate transaminase / serine-pyruvate transaminase: AGT.
8) Hydroxypyruvate <=> D-Glycerate. D-Glycerate + NAD+ <=> Hydroxypyruvate + NADH + H+ (R01388, EC 1.1.1.29, 1.1.1.81). Catalysed by glycerate dehydrogenase: HPR (110818965); glyoxylate/hydroxypyruvate reductase: 110815690, 110819928. Alternatively: D-Glycerate + NADP+ <=> Hydroxypyruvate + NADPH + H+ (R01392, EC 1.1.1.79, 1.1.1.81). Catalysed by glyoxylate/hydroxypyruvate reductase: 110815690, 110819928; glyoxylate/succinic semialdehyde reductase: GLYR2 (110818455), 110821743.
9) D-Glycerate <=> 3-Phospho-D-glycerate. ATP + D-Glycerate <=> ADP + 3-Phospho-D-glycerate (R01514, EC 2.7.1.31). Catalysed by D-glycerate 3-kinase: 110821195.
10) From the product of step 7: Glycine <=> Ammonia. Glycine + Tetrahydrofolate + NAD+ <=> 5,10-Methylenetetrahydrofolate + Ammonia + CO2 + NADH + H+ (R01221, EC 1.4.1.27). Catalysed by glycine cleavage system P protein (glycine dehydrogenase): 110822049; dihydrolipoyl dehydrogenase: 110808357, 110815252; glycine cleavage system T protein (aminomethyltransferase): 110808051; glycine cleavage system H protein: 110808772, 110811414.

Reaction sequence 5:
1) Pyruvate <=> (S)-2-Acetolactate. (S)-2-Acetolactate + CO2 <=> 2 Pyruvate (R00226, EC 2.2.1.6). Catalysed by acetolactate synthase I/II/III large subunit: CSR1 (110820463); acetolactate synthase I/III small subunit: 110826277.
2) (S)-2-Acetolactate <=> 3-Hydroxy-3-methyl-2-oxobutanoic acid (R05071, EC 1.1.1.86). Catalysed by ketol-acid reductoisomerase: 110806560.
3) 3-Hydroxy-3-methyl-2-oxobutanoic acid <=> (R)-2,3-Dihydroxy-3-methylbutanoate. (R)-2,3-Dihydroxy-3-methylbutanoate + NADP+ <=> 3-Hydroxy-3-methyl-2-oxobutanoic acid + NADPH + H+ (R04440, EC 1.1.1.86). Catalysed by ketol-acid reductoisomerase: 110806560.
Alternative to steps 2-3: (S)-2-Acetolactate => (R)-2,3-Dihydroxy-3-methylbutanoate. (R)-2,3-Dihydroxy-3-methylbutanoate + NADP+ <=> (S)-2-Acetolactate + NADPH + H+ (R04439, EC 1.1.1.86). Catalysed by ketol-acid reductoisomerase: 110806560.
4) (R)-2,3-Dihydroxy-3-methylbutanoate <=> 3-Methyl-2-oxobutanoic acid. (R)-2,3-Dihydroxy-3-methylbutanoate <=> 3-Methyl-2-oxobutanoic acid + H2O (R04441, EC 4.2.1.9). Catalysed by dihydroxy-acid dehydratase: 110813974.
5) 3-Methyl-2-oxobutanoic acid <=> L-Valine. L-Valine + 2-Oxoglutarate <=> 3-Methyl-2-oxobutanoic acid + L-Glutamate (R01214, EC 2.6.1.42). Catalysed by branched-chain amino acid aminotransferase: 110807854, 110809090, 110818989.
6) New starting compound: 2-Oxobutanoate <=> (S)-2-Aceto-2-hydroxybutanoate. Pyruvate + 2-Oxobutanoate <=> (S)-2-Aceto-2-hydroxybutanoate + CO2 (R08648, EC 2.2.1.6). Catalysed by acetolactate synthase I/II/III large subunit: CSR1; acetolactate synthase I/III small subunit: 110826277.
7) (S)-2-Aceto-2-hydroxybutanoate <=> (R)-3-Hydroxy-3-methyl-2-oxopentanoate (R05069, EC 1.1.1.86). Catalysed by ketol-acid reductoisomerase: 110806560.
8) (R)-3-Hydroxy-3-methyl-2-oxopentanoate <=> (R)-2,3-Dihydroxy-3-methylpentanoate. (R)-2,3-Dihydroxy-3-methylpentanoate + NADP+ <=> (R)-3-Hydroxy-3-methyl-2-oxopentanoate + NADPH + H+ (R05068, EC 1.1.1.86). Catalysed by ketol-acid reductoisomerase: 110806560.
9) (R)-2,3-Dihydroxy-3-methylpentanoate <=> (S)-3-Methyl-2-oxopentanoic acid. (R)-2,3-Dihydroxy-3-methylpentanoate <=> (S)-3-Methyl-2-oxopentanoic acid + H2O (R05070, EC 4.2.1.9). Catalysed by dihydroxy-acid dehydratase: 110813974.
10) (S)-3-Methyl-2-oxopentanoic acid <=> L-Isoleucine. L-Isoleucine + 2-Oxoglutarate <=> (S)-3-Methyl-2-oxopentanoic acid + L-Glutamate (R02199, EC 2.6.1.42). Catalysed by branched-chain amino acid aminotransferase: 110807854, 110809090, 110818989.

Reaction sequence 6:
1) 5-Phospho-alpha-D-ribose 1-diphosphate <=> 1-(5-Phospho-D-ribosyl)-ATP. 1-(5-Phospho-D-ribosyl)-ATP + Diphosphate <=> ATP + 5-Phospho-alpha-D-ribose 1-diphosphate (R01071, EC 2.4.2.17). Catalysed by ATP phosphoribosyltransferase: 110817431.
2) 1-(5-Phospho-D-ribosyl)-ATP <=> Phosphoribosyl-AMP. 1-(5-Phospho-D-ribosyl)-ATP + H2O <=> Phosphoribosyl-AMP + Diphosphate (R04035, EC 3.6.1.31). Catalysed by phosphoribosyl-AMP cyclohydrolase / phosphoribosyl-ATP pyrophosphohydrolase: AT-IE (110808553).
3) Phosphoribosyl-AMP <=> 5-(5-Phospho-D-ribosylaminoformimino)-1-(5-phosphoribosyl)-imidazole-4-carboxamide. Phosphoribosyl-AMP + H2O <=> 5-(5-Phospho-D-ribosylaminoformimino)-1-(5-phosphoribosyl)-imidazole-4-carboxamide (R04037, EC 3.5.4.19). Catalysed by phosphoribosyl-AMP cyclohydrolase / phosphoribosyl-ATP pyrophosphohydrolase: AT-IE.
4) 5-(5-Phospho-D-ribosylaminoformimino)-1-(5-phosphoribosyl)-imidazole-4-carboxamide <=> N-(5'-Phospho-D-1'-ribulosylformimino)-5-amino-1-(5''-phospho-D-ribosyl)-4-imidazolecarboxamide (R04640, EC 5.3.1.16). Catalysed by phosphoribosylformimino-5-aminoimidazole carboxamide ribotide isomerase: APG10 (110814400).
5) N-(5'-Phospho-D-1'-ribulosylformimino)-5-amino-1-(5''-phospho-D-ribosyl)-4-imidazolecarboxamide <=> D-erythro-1-(Imidazol-4-yl)glycerol 3-phosphate. N-(5'-Phospho-D-1'-ribulosylformimino)-5-amino-1-(5''-phospho-D-ribosyl)-4-imidazolecarboxamide + L-Glutamine <=> D-erythro-1-(Imidazol-4-yl)glycerol 3-phosphate + 1-(5'-Phosphoribosyl)-5-amino-4-imidazolecarboxamide + L-Glutamate (R04558, EC 4.3.2.10). Catalysed by imidazole glycerol-phosphate synthase: AT-HF (110820754), 110825211.
6) D-erythro-1-(Imidazol-4-yl)glycerol 3-phosphate <=> 3-(Imidazol-4-yl)-2-oxopropyl phosphate. D-erythro-1-(Imidazol-4-yl)glycerol 3-phosphate <=> 3-(Imidazol-4-yl)-2-oxopropyl phosphate + H2O (R03457, EC 4.2.1.19). Catalysed by imidazoleglycerol-phosphate dehydratase: 110814069.
7) 3-(Imidazol-4-yl)-2-oxopropyl phosphate <=> L-Histidinol phosphate. L-Histidinol phosphate + 2-Oxoglutarate <=> 3-(Imidazol-4-yl)-2-oxopropyl phosphate + L-Glutamate (R03243, EC 2.6.1.9). Catalysed by histidinol-phosphate aminotransferase: 110816774.
8) L-Histidinol phosphate <=> L-Histidinol. L-Histidinol phosphate + H2O <=> L-Histidinol + Orthophosphate (R03013, EC 3.1.3.15). Catalysed by inositol-phosphate phosphatase / L-galactose 1-phosphate phosphatase / histidinol-phosphatase: IMPL2 (110810458).
9) L-Histidinol <=> L-Histidinal. L-Histidinol + NAD+ <=> L-Histidinal + NADH + H+ (R03012, EC 1.1.1.23). Catalysed by histidinol dehydrogenase: HDH (110808561).
10) L-Histidinal <=> L-Histidine. L-Histidinal + H2O + NAD+ <=> L-Histidine + NADH + H+ (R01163, EC 1.1.1.23). Catalysed by histidinol dehydrogenase: HDH.

Reaction sequence 7:
1) L-Glutamate <=> L-Glutamyl-tRNA(Glu). tRNA(Glu) + L-Glutamate + ATP <=> L-Glutamyl-tRNA(Glu) + Diphosphate + AMP (R05578, EC 6.1.1.17). Catalysed by glutamyl-tRNA synthetase: ERS (110825615), 110826303.
2) L-Glutamyl-tRNA(Glu) <=> (S)-4-Amino-5-oxopentanoate. L-Glutamyl-tRNA(Glu) + NADPH + H+ <=> (S)-4-Amino-5-oxopentanoate + tRNA(Glu) + NADP+ (R04109, EC 1.2.1.70). Catalysed by glutamyl-tRNA reductase: 110825314.
3) (S)-4-Amino-5-oxopentanoate <=> 5-Aminolevulinate. 5-Aminolevulinate <=> (S)-4-Amino-5-oxopentanoate (R02272, EC 5.4.3.8). Catalysed by glutamate-1-semialdehyde 2,1-aminomutase: 110823010.
4) 5-Aminolevulinate <=> Porphobilinogen. 2 5-Aminolevulinate <=> Porphobilinogen + 2 H2O (R00036, EC 4.2.1.24). Catalysed by porphobilinogen synthase: HEMB2 (110813598).
5) Porphobilinogen <=> Hydroxymethylbilane. 4 Porphobilinogen + H2O <=> Hydroxymethylbilane + 4 Ammonia (R00084, EC 2.5.1.61). Catalysed by hydroxymethylbilane synthase: HEMC (110815995).
6) Hydroxymethylbilane <=> Uroporphyrinogen III. Hydroxymethylbilane <=> Uroporphyrinogen III + H2O (R03165, EC 4.2.1.75). Catalysed by uroporphyrinogen-III synthase: HEMD (110813563).
7) Uroporphyrinogen III <=> Coproporphyrinogen III. Uroporphyrinogen III <=> Coproporphyrinogen III + 4 CO2 (R03197, EC 4.1.1.37). Catalysed by uroporphyrinogen decarboxylase: HEME1 (110812492), HEME2 (110819328).
8) Coproporphyrinogen III <=> Protoporphyrinogen IX. Coproporphyrinogen III + Oxygen <=> Protoporphyrinogen IX + 2 CO2 + 2 H2O (R03220, EC 1.3.3.3). Catalysed by coproporphyrinogen III oxidase: 110823695.
9) Protoporphyrinogen IX <=> Protoporphyrin. Protoporphyrinogen IX + 3 Oxygen <=> Protoporphyrin + 3 Hydrogen peroxide (R03222, EC 1.3.3.4). Catalysed by protoporphyrinogen/coproporphyrinogen III oxidase: HEMG2 (110809019), 110814131.
10) Protoporphyrin <=> Heme. Protoporphyrin + Fe2+ <=> Heme + 2 H+ (R00310, EC 4.98.1.1). Catalysed by protoporphyrin/coproporphyrin ferrochelatase: 110808605, 110809148.

Reaction sequence 8:
1) GTP <=> 2,5-Diamino-6-(5-phospho-D-ribosylamino)pyrimidin-4(3H)-one. GTP + 4 H2O <=> Formate + 2,5-Diamino-6-(5-phospho-D-ribosylamino)pyrimidin-4(3H)-one + 2 Orthophosphate (R00425, EC 3.5.4.25). Catalysed by 3,4-dihydroxy 2-butanone 4-phosphate synthase / GTP cyclohydrolase II: 110814397, GCH (110816093), RIBA3 (110826253).
2) 2,5-Diamino-6-(5-phospho-D-ribosylamino)pyrimidin-4(3H)-one <=> 5-Amino-6-(5'-phosphoribosylamino)uracil. 2,5-Diamino-6-(5-phospho-D-ribosylamino)pyrimidin-4(3H)-one + H2O <=> 5-Amino-6-(5'-phosphoribosylamino)uracil + Ammonia (R03459, EC 3.5.4.26). Catalysed by diaminohydroxyphosphoribosylaminopyrimidine deaminase / 5-amino-6-(5-phosphoribosylamino)uracil reductase: 110807142, 110816331, 110825717.
3) 5-Amino-6-(5'-phosphoribosylamino)uracil <=> 5-Amino-6-(5'-phospho-D-ribitylamino)uracil. 5-Amino-6-(5'-phospho-D-ribitylamino)uracil + NADP+ <=> 5-Amino-6-(5'-phosphoribosylamino)uracil + NADPH + H+ (R03458, EC 1.1.1.193). Catalysed by diaminohydroxyphosphoribosylaminopyrimidine deaminase / 5-amino-6-(5-phosphoribosylamino)uracil reductase: 110807142, 110816331, 110825717.
4) 5-Amino-6-(5'-phospho-D-ribitylamino)uracil <=> 5-Amino-6-(1-D-ribitylamino)uracil. 5-Amino-6-(5'-phospho-D-ribitylamino)uracil + H2O <=> 5-Amino-6-(1-D-ribitylamino)uracil + Orthophosphate (R07280, EC 3.1.3.104). Catalysed by FMN hydrolase / 5-amino-6-(5-phospho-D-ribitylamino)uracil phosphatase: 110809412; 5-amino-6-(5-phospho-D-ribitylamino)uracil phosphatase: 110812776.
5) New starting compound: D-Ribulose 5-phosphate <=> L-3,4-Dihydroxybutan-2-one 4-phosphate. D-Ribulose 5-phosphate <=> L-3,4-Dihydroxybutan-2-one 4-phosphate + Formate (R07281, EC 4.1.99.12). Catalysed by 3,4-dihydroxy 2-butanone 4-phosphate synthase / GTP cyclohydrolase II: 110814397, GCH, RIBA3.
6) 5-Amino-6-(1-D-ribitylamino)uracil + L-3,4-Dihydroxybutan-2-one 4-phosphate <=> 6,7-Dimethyl-8-(D-ribityl)lumazine. 5-Amino-6-(1-D-ribitylamino)uracil + L-3,4-Dihydroxybutan-2-one 4-phosphate <=> 6,7-Dimethyl-8-(D-ribityl)lumazine + 2 H2O + Orthophosphate (R04457, EC 2.5.1.78). Catalysed by 6,7-dimethyl-8-ribityllumazine synthase: COS1 (110821520).
7) 6,7-Dimethyl-8-(D-ribityl)lumazine <=> Riboflavin. 2 6,7-Dimethyl-8-(D-ribityl)lumazine <=> Riboflavin + 5-Amino-6-(1-D-ribitylamino)uracil (R00066, EC 2.5.1.9). Catalysed by riboflavin synthase: 110816956, 110816957.
8) Riboflavin <=> FMN. ATP + Riboflavin <=> ADP + FMN (R00549, EC 2.7.1.26). Catalysed by riboflavin kinase / FMN hydrolase: FMN/FHY (110817867).
9) FMN <=> FAD. ATP + FMN <=> Diphosphate + FAD (R00161, EC 2.7.7.2). Catalysed by FAD synthetase: 110813901.

Reaction sequence 9:
1) L-Aspartate <=> 4-Phospho-L-aspartate. ATP + L-Aspartate <=> ADP + 4-Phospho-L-aspartate (R00480, EC 2.7.2.4). Catalysed by bifunctional aspartokinase / homoserine dehydrogenase 1: 110818736.
2) 4-Phospho-L-aspartate <=> L-Aspartate 4-semialdehyde. L-Aspartate 4-semialdehyde + Orthophosphate + NADP+ <=> 4-Phospho-L-aspartate + NADPH + H+ (R02291, EC 1.2.1.11). Catalysed by aspartate-semialdehyde dehydrogenase: 110823631.
3) L-Aspartate 4-semialdehyde <=> (2S,4S)-4-Hydroxy-2,3,4,5-tetrahydrodipicolinate. L-Aspartate 4-semialdehyde + Pyruvate <=> (2S,4S)-4-Hydroxy-2,3,4,5-tetrahydrodipicolinate + H2O (R10147, EC 4.3.3.7). Catalysed by 4-hydroxy-tetrahydrodipicolinate synthase: DHDPS2 (110819465).
4) (2S,4S)-4-Hydroxy-2,3,4,5-tetrahydrodipicolinate <=> 2,3,4,5-Tetrahydrodipicolinate. 2,3,4,5-Tetrahydrodipicolinate + NAD+ + H2O <=> (2S,4S)-4-Hydroxy-2,3,4,5-tetrahydrodipicolinate + NADH + H+ (R04198, EC 1.17.1.8). Catalysed by 4-hydroxy-tetrahydrodipicolinate reductase: 110807171. Alternatively: 2,3,4,5-Tetrahydrodipicolinate + NADP+ + H2O <=> (2S,4S)-4-Hydroxy-2,3,4,5-tetrahydrodipicolinate + NADPH + H+ (R04199, EC 1.17.1.8). Catalysed by 4-hydroxy-tetrahydrodipicolinate reductase: 110807171.
5) 2,3,4,5-Tetrahydrodipicolinate <=> LL-2,6-Diaminoheptanedioate. LL-2,6-Diaminoheptanedioate + 2-Oxoglutarate <=> 2,3,4,5-Tetrahydrodipicolinate + L-Glutamate + H2O (R07613, EC 2.6.1.83). Catalysed by LL-diaminopimelate aminotransferase: 110810670, AGD2 (110819036).
6) LL-2,6-Diaminoheptanedioate <=> meso-2,6-Diaminoheptanedioate (R02735, EC 5.1.1.7). Catalysed by diaminopimelate epimerase: 110825473, 110825513.
7) meso-2,6-Diaminoheptanedioate <=> L-Lysine. meso-2,6-Diaminoheptanedioate <=> L-Lysine + CO2 (R00451, EC 4.1.1.20). Catalysed by diaminopimelate decarboxylase: 110810439.

Reaction sequence 10:
1) D-Fructose 6-phosphate <=> D-Mannose 6-phosphate. D-Mannose 6-phosphate <=> D-Fructose 6-phosphate (R00772, EC 5.3.1.8). Catalysed by mannose-6-phosphate isomerase: DIN9 (110826104).
2) D-Mannose 6-phosphate <=> D-Mannose 1-phosphate (R01818, EC 5.4.2.8). Catalysed by phosphomannomutase: 110807484, PMM (110824772).
3) D-Mannose 1-phosphate <=> GDP-mannose. GTP + D-Mannose 1-phosphate <=> Diphosphate + GDP-mannose (R00885, EC 2.7.7.13). Catalysed by mannose-1-phosphate guanylyltransferase: 110816832, 110817123, CYT1 (110822708).
4) GDP-mannose <=> GDP-L-galactose (R00889, EC 5.1.3.18). Catalysed by GDP-D-mannose 3', 5'-epimerase: GME (110809701).
5) GDP-L-galactose <=> beta-L-Galactose 1-phosphate. GDP-L-galactose + D-Mannose 1-phosphate <=> beta-L-Galactose 1-phosphate + GDP-mannose (R07678, EC 2.7.7.69). Catalysed by GDP-L-galactose phosphorylase: 110820751.
6) beta-L-Galactose 1-phosphate <=> L-Galactose. beta-L-Galactose 1-phosphate + H2O <=> L-Galactose + Orthophosphate (R07674, EC 3.1.3.93). Catalysed by inositol-phosphate phosphatase / L-galactose 1-phosphate phosphatase: VTC4 (110812677); inositol-phosphate phosphatase / L-galactose 1-phosphate phosphatase / histidinol-phosphatase: IMPL2.
7) L-Galactose <=> L-Galactono-1,4-lactone. L-Galactose + NAD+ <=> L-Galactono-1,4-lactone + NADH + H+ (R07675, EC 1.1.1.316). Catalysed by L-galactose dehydrogenase: 110818987.
8) L-Galactono-1,4-lactone <=> Ascorbate. L-Galactono-1,4-lactone + 2 Ferricytochrome c <=> Ascorbate + 2 Ferrocytochrome c + 2 H+ (R00640, EC 1.3.2.3). Catalysed by L-galactono-1,4-lactone dehydrogenase: GLDH (110822775).

Reaction sequence 11:
1) Geranylgeranyl diphosphate <=> ent-Copalyl diphosphate (R02068, EC 5.5.1.13). Catalysed by ent-copalyl diphosphate synthase: GA1 (110814715).
2) ent-Copalyl diphosphate <=> ent-Kaurene. ent-Copalyl diphosphate <=> ent-Kaurene + Diphosphate (R05092, EC 4.2.3.19). Catalysed by ent-kaurene synthase: GA2 (110817263).
3) ent-Kaurene <=> Kaur-16-en-18-ol. ent-Kaurene + [Reduced NADPH---hemoprotein reductase] + Oxygen <=> Kaur-16-en-18-ol + [Oxidized NADPH---hemoprotein reductase] + H2O (R06291, EC 1.14.14.86). Catalysed by ent-kaurene oxidase: 110825592, 110825600, 110825618.
4) Kaur-16-en-18-ol <=> Kaur-16-en-18-al. Kaur-16-en-18-ol + [Reduced NADPH---hemoprotein reductase] + Oxygen <=> Kaur-16-en-18-al + [Oxidized NADPH---hemoprotein reductase] + 2 H2O (R06292, EC 1.14.14.86). Catalysed by ent-kaurene oxidase: 110825592, 110825600, 110825618.
5) Kaur-16-en-18-al <=> Kaur-16-en-18-oic acid. Kaur-16-en-18-al + [Reduced NADPH---hemoprotein reductase] + Oxygen <=> Kaur-16-en-18-oic acid + [Oxidized NADPH---hemoprotein reductase] + H2O (R06293, EC 1.14.14.86). Catalysed by ent-kaurene oxidase: 110825592, 110825600, 110825618.
6) Kaur-16-en-18-oic acid <=> ent-7alpha-Hydroxykaur-16-en-19-oic acid. Kaur-16-en-18-oic acid + [Reduced NADPH---hemoprotein reductase] + Oxygen <=> ent-7alpha-Hydroxykaur-16-en-19-oic acid + [Oxidized NADPH---hemoprotein reductase] + H2O (R06294, EC 1.14.14.107). Catalysed by ent-kaurenoic acid monooxygenase: 110806979, 110806985, 110806992, 110807004, 110808789, 110808793.
7) ent-7alpha-Hydroxykaur-16-en-19-oic acid <=> Gibberellin A12 aldehyde. ent-7alpha-Hydroxykaur-16-en-19-oic acid + [Reduced NADPH---hemoprotein reductase] + Oxygen <=> Gibberellin A12 aldehyde + [Oxidized NADPH---hemoprotein reductase] + 2 H2O (R06295, EC 1.14.14.107). Catalysed by ent-kaurenoic acid monooxygenase: 110806979, 110806985, 110806992, 110807004, 110808789, 110808793.
8) Gibberellin A12 aldehyde <=> Gibberellin A12. Gibberellin A12 aldehyde + [Reduced NADPH---hemoprotein reductase] + Oxygen <=> Gibberellin A12 + [Oxidized NADPH---hemoprotein reductase] + H2O (R06297, EC 1.14.14.107). Catalysed by ent-kaurenoic acid monooxygenase: 110806979, 110806985, 110806992, 110807004, 110808789, 110808793.

Reaction sequence 12:
1) Gibberellin A12 <=> Gibberellin A15 open lactone. Gibberellin A12 + 2-Oxoglutarate + Oxygen <=> Gibberellin A15 open lactone + Succinate + CO2 (R06322, EC 1.14.11.12). Catalysed by gibberellin-44 dioxygenase: 110816516, 110819558, GA20OX2 (110822988).
2) Gibberellin A15 open lactone <=> Gibberellin A24. Gibberellin A15 open lactone + 2-Oxoglutarate + Oxygen <=> Gibberellin A24 + Succinate + CO2 + H2O (R06323, EC 1.14.11.12). Catalysed by gibberellin-44 dioxygenase: 110816516, 110819558, GA20OX2.
3) Gibberellin A24 <=> Gibberellin A9. Gibberellin A24 <=> Gibberellin A9 + CO2 (R06326, EC 1.14.11.12). Catalysed by gibberellin-44 dioxygenase: 110816516, 110819558, GA20OX2.
4) Gibberellin A9 <=> Gibberellin A4. Gibberellin A9 + 2-Oxoglutarate + Oxygen <=> Gibberellin A4 + Succinate + CO2 (R06336, EC 1.14.11.15). Catalysed by gibberellin 3beta-dioxygenase: 110811373, 110818550, GA3OX3 (110818551), 110824725.
5) New starting compound: Gibberellin A53 <=> Gibberellin A44 diacid. Gibberellin A53 + 2-Oxoglutarate + Oxygen <=> Gibberellin A44 diacid + Succinate + CO2 (R05097, EC 1.14.11.12). Catalysed by gibberellin-44 dioxygenase: 110816516, 110819558, GA20OX2.
6) Gibberellin A44 diacid <=> Gibberellin A19. Gibberellin A44 diacid + 2-Oxoglutarate + Oxygen <=> Gibberellin A19 + Succinate + CO2 + H2O (R03806, EC 1.14.11.12). Catalysed by gibberellin-44 dioxygenase: 110816516, 110819558, GA20OX2.
7) Gibberellin A19 <=> Gibberellin A20. Gibberellin A19 + 2 2-Oxoglutarate + 2 Oxygen <=> Gibberellin A20 + 3 CO2 + 2 Succinate + H2O (R03807, EC 1.14.11.12). Catalysed by gibberellin-44 dioxygenase: 110816516, 110819558, GA20OX2.
8) Gibberellin A20 <=> Gibberellin A1. Gibberellin A20 + 2-Oxoglutarate + Oxygen <=> Gibberellin A1 + Succinate + CO2 (R03009, EC 1.14.11.15). Catalysed by gibberellin 3beta-dioxygenase: 110811373, 110818550, GA3OX3, 110824725.

Reaction sequence 13:
1) Phosphoenolpyruvate + D-Erythrose 4-phosphate <=> 2-Dehydro-3-deoxy-D-arabino-heptonate 7-phosphate. Phosphoenolpyruvate + D-Erythrose 4-phosphate + H2O <=> 2-Dehydro-3-deoxy-D-arabino-heptonate 7-phosphate + Orthophosphate (R01826, EC 2.5.1.54). Catalysed by 3-deoxy-7-phosphoheptulonate synthase: 110806557, 110810853, DHS1 (110814430), 110816681.
2) 2-Dehydro-3-deoxy-D-arabino-heptonate 7-phosphate <=> 3-Dehydroquinate. 2-Dehydro-3-deoxy-D-arabino-heptonate 7-phosphate <=> 3-Dehydroquinate + Orthophosphate (R03083, EC 4.2.3.4). Catalysed by 3-dehydroquinate synthase: 110822136.
3) 3-Dehydroquinate <=> 3-Dehydroshikimate. 3-Dehydroquinate <=> 3-Dehydroshikimate + H2O (R03084, EC 4.2.1.10). Catalysed by 3-dehydroquinate dehydratase / shikimate dehydrogenase: MEE32 (110819906).
4) 3-Dehydroshikimate <=> Shikimate. Shikimate + NADP+ <=> 3-Dehydroshikimate + NADPH + H+ (R02413, EC 1.1.1.25). Catalysed by 3-dehydroquinate dehydratase / shikimate dehydrogenase: MEE32.
5) Shikimate <=> Shikimate 3-phosphate. ATP + Shikimate <=> ADP + Shikimate 3-phosphate (R02412, EC 2.7.1.71). Catalysed by shikimate kinase: 110806914.
6) Shikimate 3-phosphate <=> 5-O-(1-Carboxyvinyl)-3-phosphoshikimate. Phosphoenolpyruvate + Shikimate 3-phosphate <=> Orthophosphate + 5-O-(1-Carboxyvinyl)-3-phosphoshikimate (R03460, EC 2.5.1.19). Catalysed by 3-phosphoshikimate 1-carboxyvinyltransferase: 110819504.
7) 5-O-(1-Carboxyvinyl)-3-phosphoshikimate <=> Chorismate. 5-O-(1-Carboxyvinyl)-3-phosphoshikimate <=> Chorismate + Orthophosphate (R01714, EC 4.2.3.5). Catalysed by chorismate synthase: EMB1144 (110814664).

Reaction sequence 14 (genes listed for only part of it):
1) Campesterol <=> 22alpha-Hydroxy-campesterol. Campesterol + Oxygen + [Reduced NADPH---hemoprotein reductase] <=> 22alpha-Hydroxy-campesterol + [Oxidized NADPH---hemoprotein reductase] + H2O (R07445, EC 1.14.14.178). Catalysed by steroid 22S-hydroxylase: DWF4 (110822261); steroid 22S-hydroxylase: 110808733, CYP724A1 (110808955).
2) 22alpha-Hydroxy-campesterol <=> (22S)-22-Hydroxycampest-4-en-3-one. 22alpha-Hydroxy-campesterol + [Reduced NADPH---hemoprotein reductase] + Oxygen <=> (22S)-22-Hydroxycampest-4-en-3-one + [Oxidized NADPH---hemoprotein reductase] + 2 H2O (R07446, EC 1.14.19.79). Catalysed by 3beta,22alpha-dihydroxysteroid 3-dehydrogenase: CPD (110819283).
3) (22S)-22-Hydroxycampest-4-en-3-one <=> 22alpha-Hydroxy-5alpha-campestan-3-one. (22S)-22-Hydroxycampest-4-en-3-one + NADPH + H+ <=> 22alpha-Hydroxy-5alpha-campestan-3-one + NADP+ (R07447, EC 1.3.1.22). Catalysed by steroid 5-alpha-reductase: DET2 (110814268).
4) 22alpha-Hydroxy-5alpha-campestan-3-one <=> 3-Dehydro-6-deoxoteasterone. 22alpha-Hydroxy-5alpha-campestan-3-one + [Reduced NADPH---hemoprotein reductase] + Oxygen <=> 3-Dehydro-6-deoxoteasterone + [Oxidized NADPH---hemoprotein reductase] + H2O (R07791, EC 1.14.14.147). Catalysed by 3-epi-6-deoxocathasterone 23-monooxygenase: ROT3 (110822476); 3-epi-6-deoxocathasterone 23-monooxygenase: CYP90D1 (110818395).
5) 3-Dehydro-6-deoxoteasterone => 6-Deoxotyphasterol. Reaction R07473. No gene is listed for this step.
6) 6-Deoxotyphasterol <=> 6-Deoxocastasterone. 6-Deoxotyphasterol + NADPH + H+ + Oxygen <=> 6-Deoxocastasterone + NADP+ + H2O (R07474, EC 1.14.-.-). Catalysed by typhasterol/6-deoxotyphasterol 2alpha-hydroxylase: 110818331.

The pathway described above: Biosynthesis of secondary metabolites - Carica papaya (papaya)
KEGG pathway cpap01110
Class: Pathway map
